alpha-Linolenic acid metabolism in Zea mays
Subsystem of v1 (niazchebuet/mazie_CH), a genome-scale metabolic model of Zea mays. It holds 43 reactions and 40 genes.
The model file names no subsystems; reactions are grouped by the subsystem or pathway that their identifiers have in BiGG, VMH, KEGG or MetaCyc, so a group may be only a fragment of its pathway.

reaction | equation | compartment | EC | gene rule | PMID
8-[(1R,2R)-3-oxo-2-{(Z)-pent-2-enyl}cyclopentyl]octanoate NADP+ 4-oxidoreductase | H+ + NADPH + 12-Opda => NADP + 8-[(1R,2R)-3-Oxo-2-{(Z)-Pent-2-Enyl}Cyclopentyl]Octanoate |  Bundle Sheath Peroxisome | - | opr5 [GRMZM2G087192] or opr2 or opr1 or opr2 or opr3 or opr2 or opr8 or opr2 or opr6 or opr2 or opr5 or opr2 or opr7 [GRMZM2G148281] or opr1 or opr3 or opr1 or opr8 or opr1 or opr6 or opr1 or opr5 or opr1 or opr7 [GRMZM2G148281] or opr3 or opr8 or opr3 or opr6 or opr3 or opr5 or opr3 or opr7 [GRMZM2G148281] or opr8 or opr6 or opr8 or opr5 or opr8 or opr7 [GRMZM2G148281] or opr6 or opr5 or opr6 or opr7 [GRMZM2G148281] or opr5 or opr7 [GRMZM2G148281] | -
rxn07677 | ATP + CoA + 8-[(1R,2R)-3-Oxo-2-{(Z)-Pent-2-Enyl}Cyclopentyl]Octanoate => AMP + Diphosphate + Opc8-CoA |  Bundle Sheath Peroxisome | - | LOC100274307 [GRMZM2G096020] | -
rxn07678 | Opc8-CoA + FAD => Trans-2-Enoyl-Opc8-CoA + FADH2 |  Bundle Sheath Peroxisome | - | LOC100285661 [GRMZM2G014136] or LOC100382424 [GRMZM2G052389] or LOC100285661 [GRMZM2G014136] or LOC100282107 [GRMZM2G002959] or LOC100285661 [GRMZM2G014136] or LOC103652794 [GRMZM2G099666] or LOC100382424 [GRMZM2G052389] or LOC100282107 [GRMZM2G002959] or LOC100382424 [GRMZM2G052389] or LOC103652794 [GRMZM2G099666] or LOC100282107 [GRMZM2G002959] or LOC103652794 [GRMZM2G099666] | -
rxn07679 | Trans-2-Enoyl-Opc8-CoA + H2O => 3-Hydroxy-Opc8-CoA |  Bundle Sheath Peroxisome | - | LOC100285945 [GRMZM2G132903] | -
rxn07680 | NAD + 3-Hydroxy-Opc8-CoA => H+ + NADH + 3-Oxo-Opc8-CoA |  Bundle Sheath Peroxisome | - | LOC100285945 [GRMZM2G132903] | -
rxn07681 | CoA + 3-Oxo-Opc8-CoA => Opc6-CoA + Acetyl-CoA |  Bundle Sheath Peroxisome | - | GRMZM2G062029 or LOC100274263 [GRMZM2G110201] | -
rxn07682 | Opc6-CoA + FAD => Trans-2-Enoyl-Opc6-CoA + FADH2 |  Bundle Sheath Peroxisome | - | LOC100285661 [GRMZM2G014136] or LOC100382424 [GRMZM2G052389] or LOC100285661 [GRMZM2G014136] or LOC100282107 [GRMZM2G002959] or LOC100285661 [GRMZM2G014136] or LOC103652794 [GRMZM2G099666] or LOC100382424 [GRMZM2G052389] or LOC100282107 [GRMZM2G002959] or LOC100382424 [GRMZM2G052389] or LOC103652794 [GRMZM2G099666] or LOC100282107 [GRMZM2G002959] or LOC103652794 [GRMZM2G099666] | -
rxn07683 | Trans-2-Enoyl-Opc6-CoA + H2O => 3-Hydroxy-Opc6-CoA |  Bundle Sheath Peroxisome | - | LOC100285945 [GRMZM2G132903] | -
rxn07684 | NAD + 3-Hydroxy-Opc6-CoA => H+ + NADH + 3-Oxo-Opc6-CoA |  Bundle Sheath Peroxisome | - | LOC100285945 [GRMZM2G132903] | -
rxn07685 | CoA + 3-Oxo-Opc6-CoA => Opc4-CoA + Acetyl-CoA |  Bundle Sheath Peroxisome | - | GRMZM2G062029 or LOC100274263 [GRMZM2G110201] | -
rxn07686 | Opc4-CoA + FAD => Trans-2-Enoyl-Opc4-CoA + FADH2 |  Bundle Sheath Peroxisome | - | LOC100285661 [GRMZM2G014136] or LOC100382424 [GRMZM2G052389] or LOC100285661 [GRMZM2G014136] or LOC100282107 [GRMZM2G002959] or LOC100285661 [GRMZM2G014136] or LOC103652794 [GRMZM2G099666] or LOC100382424 [GRMZM2G052389] or LOC100282107 [GRMZM2G002959] or LOC100382424 [GRMZM2G052389] or LOC103652794 [GRMZM2G099666] or LOC100282107 [GRMZM2G002959] or LOC103652794 [GRMZM2G099666] | -
rxn07687 | Trans-2-Enoyl-Opc4-CoA + H2O => 3-Hydroxy-Opc4-CoA |  Bundle Sheath Peroxisome | - | LOC100285945 [GRMZM2G132903] | -
rxn07688 | NAD + 3-Hydroxy-Opc4-CoA => H+ + NADH + 3-Oxo-Opc4-CoA |  Bundle Sheath Peroxisome | - | LOC100285945 [GRMZM2G132903] | -
rxn07689 | CoA + 3-Oxo-Opc4-CoA => Acetyl-CoA + (+)-7-Isojasmonic Acid CoA |  Bundle Sheath Peroxisome | - | GRMZM2G062029 or LOC100274263 [GRMZM2G110201] | -
rxn07692 | H2O + (+)-7-Isojasmonic Acid CoA => CoA + (+)-7-Isojasmonic Acid |  Bundle Sheath Peroxisome | - | - | -
(9Z)-(13S)-12,13-Epoxyoctadeca-9,11,15-trienoate isomerase | (9Z,15Z)-(13S)-12,13-Epoxyoctadeca-9,11,15-Trienoic Acid => 12-Opda |  Bundle sheath plastid | - | aoc1 [GRMZM2G077316] | -
rxn07650 | H2O + Phosphatidylcholine => (9Z,12Z,15Z)-Octadecatrienoic Acid + 2-Acyl-Sn-Glycero-3-Phosphocholine |  Bundle sheath cytosol | - | NP_001130593 | -
rxn07651 | Oxygen + Donor-H2 + (9Z,12Z,15Z)-Octadecatrienoic Acid <=> 2 H2O + Acceptor + Stearidonic Acid |  Bundle sheath plastid | - | LOC103631986 [GRMZM2G174766] or LOC100381639 [GRMZM2G161792] or LOC103631986 [GRMZM2G174766] or LOC100191328 [GRMZM2G056252] or LOC103631986 [GRMZM2G174766] or LOC100282744 [GRMZM2G064701] or LOC103631986 [GRMZM2G174766] or LOC100283566 [GRMZM2G354558] or LOC103631986 [GRMZM2G174766] or LOC100281245 [GRMZM2G129209] or LOC103631986 [GRMZM2G174766] or LOC100273207 [GRMZM2G169261] or LOC100381639 [GRMZM2G161792] or LOC100191328 [GRMZM2G056252] or LOC100381639 [GRMZM2G161792] or LOC100282744 [GRMZM2G064701] or LOC100381639 [GRMZM2G161792] or LOC100283566 [GRMZM2G354558] or LOC100381639 [GRMZM2G161792] or LOC100281245 [GRMZM2G129209] or LOC100381639 [GRMZM2G161792] or LOC100273207 [GRMZM2G169261] or LOC100191328 [GRMZM2G056252] or LOC100282744 [GRMZM2G064701] or LOC100191328 [GRMZM2G056252] or LOC100283566 [GRMZM2G354558] or LOC100191328 [GRMZM2G056252] or LOC100281245 [GRMZM2G129209] or LOC100191328 [GRMZM2G056252] or LOC100273207 [GRMZM2G169261] or LOC100282744 [GRMZM2G064701] or LOC100283566 [GRMZM2G354558] or LOC100282744 [GRMZM2G064701] or LOC100281245 [GRMZM2G129209] or LOC100282744 [GRMZM2G064701] or LOC100273207 [GRMZM2G169261] or LOC100283566 [GRMZM2G354558] or LOC100281245 [GRMZM2G129209] or LOC100283566 [GRMZM2G354558] or LOC100273207 [GRMZM2G169261] or LOC100281245 [GRMZM2G129209] or LOC100273207 [GRMZM2G169261] | -
rxn07651 | Oxygen + Donor-H2 + (9Z,12Z,15Z)-Octadecatrienoic Acid <=> 2 H2O + Acceptor + Stearidonic Acid |  Mesophyll plastid | - | LOC103631986 [GRMZM2G174766] or LOC100381639 [GRMZM2G161792] or LOC103631986 [GRMZM2G174766] or LOC100191328 [GRMZM2G056252] or LOC103631986 [GRMZM2G174766] or LOC100282744 [GRMZM2G064701] or LOC103631986 [GRMZM2G174766] or LOC100283566 [GRMZM2G354558] or LOC103631986 [GRMZM2G174766] or LOC100281245 [GRMZM2G129209] or LOC103631986 [GRMZM2G174766] or LOC100273207 [GRMZM2G169261] or LOC100381639 [GRMZM2G161792] or LOC100191328 [GRMZM2G056252] or LOC100381639 [GRMZM2G161792] or LOC100282744 [GRMZM2G064701] or LOC100381639 [GRMZM2G161792] or LOC100283566 [GRMZM2G354558] or LOC100381639 [GRMZM2G161792] or LOC100281245 [GRMZM2G129209] or LOC100381639 [GRMZM2G161792] or LOC100273207 [GRMZM2G169261] or LOC100191328 [GRMZM2G056252] or LOC100282744 [GRMZM2G064701] or LOC100191328 [GRMZM2G056252] or LOC100283566 [GRMZM2G354558] or LOC100191328 [GRMZM2G056252] or LOC100281245 [GRMZM2G129209] or LOC100191328 [GRMZM2G056252] or LOC100273207 [GRMZM2G169261] or LOC100282744 [GRMZM2G064701] or LOC100283566 [GRMZM2G354558] or LOC100282744 [GRMZM2G064701] or LOC100281245 [GRMZM2G129209] or LOC100282744 [GRMZM2G064701] or LOC100273207 [GRMZM2G169261] or LOC100283566 [GRMZM2G354558] or LOC100281245 [GRMZM2G129209] or LOC100283566 [GRMZM2G354558] or LOC100273207 [GRMZM2G169261] or LOC100281245 [GRMZM2G129209] or LOC100273207 [GRMZM2G169261] | -
rxn07654 | Oxygen + (9Z,12Z,15Z)-Octadecatrienoic Acid => 9(S)-Hpot |  Mesophyll plastid | - | lox9 [GRMZM2G017616] or lox3 [GRMZM2G109130] or lox9 [GRMZM2G017616] or lox11 [GRMZM2G009479] or lox3 [GRMZM2G109130] or lox11 [GRMZM2G009479] | -
rxn07655 | 9(S)-Hpot => H2O + 9,10-Eot |  Mesophyll plastid | - | LOC103625850 [GRMZM2G033098] | -
rxn07658 | 9(S)-Hpot => 3,6-Nonadienal + 9-Oxononanoic Acid |  Mesophyll plastid | - | aos2 [GRMZM2G002178] | -
rxn07655 | 9(S)-Hpot => H2O + 9,10-Eot |  Bundle sheath plastid | - | LOC103625850 [GRMZM2G033098] | -
rxn07658 | 9(S)-Hpot => 3,6-Nonadienal + 9-Oxononanoic Acid |  Bundle sheath plastid | - | aos2 [GRMZM2G002178] | -
rxn07659 | Oxygen + (9Z,12Z,15Z)-Octadecatrienoic Acid => 13(S)-Hpot |  Mesophyll plastid | - | lox7 or LOC103636409 [GRMZM2G117321] or lox7 or LOC101027254 [GRMZM2G312997] or lox7 or lox5 or lox7 or lox11 [GRMZM2G009479] or lox7 or lox10 [GRMZM2G015419] or lox7 or lox12 [GRMZM2G106748] or lox7 or lox1 or lox7 or lox6 or lox7 or ts1 or lox7 or lox9 or lox7 or LOC103642039 [GRMZM5G822593] or lox7 or lox3 or lox7 or lox4 or LOC103636409 [GRMZM2G117321] or LOC101027254 [GRMZM2G312997] or LOC103636409 [GRMZM2G117321] or lox5 or LOC103636409 [GRMZM2G117321] or lox11 [GRMZM2G009479] or LOC103636409 [GRMZM2G117321] or lox10 [GRMZM2G015419] or LOC103636409 [GRMZM2G117321] or lox12 [GRMZM2G106748] or LOC103636409 [GRMZM2G117321] or lox1 or LOC103636409 [GRMZM2G117321] or lox6 or LOC103636409 [GRMZM2G117321] or ts1 or LOC103636409 [GRMZM2G117321] or lox9 or LOC103636409 [GRMZM2G117321] or LOC103642039 [GRMZM5G822593] or LOC103636409 [GRMZM2G117321] or lox3 or LOC103636409 [GRMZM2G117321] or lox4 or LOC101027254 [GRMZM2G312997] or lox5 or LOC101027254 [GRMZM2G312997] or lox11 [GRMZM2G009479] or LOC101027254 [GRMZM2G312997] or lox10 [GRMZM2G015419] or LOC101027254 [GRMZM2G312997] or lox12 [GRMZM2G106748] or LOC101027254 [GRMZM2G312997] or lox1 or LOC101027254 [GRMZM2G312997] or lox6 or LOC101027254 [GRMZM2G312997] or ts1 or LOC101027254 [GRMZM2G312997] or lox9 or LOC101027254 [GRMZM2G312997] or LOC103642039 [GRMZM5G822593] or LOC101027254 [GRMZM2G312997] or lox3 or LOC101027254 [GRMZM2G312997] or lox4 or lox5 or lox11 [GRMZM2G009479] or lox5 or lox10 [GRMZM2G015419] or lox5 or lox12 [GRMZM2G106748] or lox5 or lox1 or lox5 or lox6 or lox5 or ts1 or lox5 or lox9 or lox5 or LOC103642039 [GRMZM5G822593] or lox5 or lox3 or lox5 or lox4 or lox11 [GRMZM2G009479] or lox10 [GRMZM2G015419] or lox11 [GRMZM2G009479] or lox12 [GRMZM2G106748] or lox11 [GRMZM2G009479] or lox1 or lox11 [GRMZM2G009479] or lox6 or lox11 [GRMZM2G009479] or ts1 or lox11 [GRMZM2G009479] or lox9 or lox11 [GRMZM2G009479] or LOC103642039 [GRMZM5G822593] or lox11 [GRMZM2G009479] or lox3 or lox11 [GRMZM2G009479] or lox4 or lox10 [GRMZM2G015419] or lox12 [GRMZM2G106748] or lox10 [GRMZM2G015419] or lox1 or lox10 [GRMZM2G015419] or lox6 or lox10 [GRMZM2G015419] or ts1 or lox10 [GRMZM2G015419] or lox9 or lox10 [GRMZM2G015419] or LOC103642039 [GRMZM5G822593] or lox10 [GRMZM2G015419] or lox3 or lox10 [GRMZM2G015419] or lox4 or lox12 [GRMZM2G106748] or lox1 or lox12 [GRMZM2G106748] or lox6 or lox12 [GRMZM2G106748] or ts1 or lox12 [GRMZM2G106748] or lox9 or lox12 [GRMZM2G106748] or LOC103642039 [GRMZM5G822593] or lox12 [GRMZM2G106748] or lox3 or lox12 [GRMZM2G106748] or lox4 or lox1 or lox6 or lox1 or ts1 or lox1 or lox9 or lox1 or LOC103642039 [GRMZM5G822593] or lox1 or lox3 or lox1 or lox4 or lox6 or ts1 or lox6 or lox9 or lox6 or LOC103642039 [GRMZM5G822593] or lox6 or lox3 or lox6 or lox4 or ts1 or lox9 or ts1 or LOC103642039 [GRMZM5G822593] or ts1 or lox3 or ts1 or lox4 or lox9 or LOC103642039 [GRMZM5G822593] or lox9 or lox3 or lox9 or lox4 or LOC103642039 [GRMZM5G822593] or lox3 or LOC103642039 [GRMZM5G822593] or lox4 or lox3 or lox4 or lox9 [GRMZM2G017616] or lox3 [GRMZM2G109130] or lox9 [GRMZM2G017616] or lox3 [GRMZM2G109130] | -
(9Z,11E,15Z)-(13S)-hydroperoxyoctadeca-9,11,15-trienoate 12,13-hydro-lyase [(9Z,15Z)-(13S)-12,13-epoxyoctadeca-9,11,15-trienoate-forming] | 13(S)-Hpot => H2O + (9Z,15Z)-(13S)-12,13-Epoxyoctadeca-9,11,15-Trienoic Acid |  Mesophyll plastid | - | LOC103625850 [GRMZM2G033098] | -
(9Z)-(13S)-12,13-Epoxyoctadeca-9,11,15-trienoate isomerase | (9Z,15Z)-(13S)-12,13-Epoxyoctadeca-9,11,15-Trienoic Acid => 12-Opda |  Mesophyll plastid | - | aoc1 [GRMZM2G077316] | -
rxn07660 | 13(S)-Hpot => 12-Oxo-9(Z)-Dodecenoic Acid + 3-Hexenal |  Mesophyll plastid | - | aos2 [GRMZM2G002178] | -
rxn07662 | 12-Oxo-9(Z)-Dodecenoic Acid => 12-Oxo-Trans-10-Dodecenoate |  Mesophyll plastid | - | - | -
rxn07660 | 13(S)-Hpot => 12-Oxo-9(Z)-Dodecenoic Acid + 3-Hexenal |  Bundle sheath plastid | - | aos2 [GRMZM2G002178] | -
rxn07662 | 12-Oxo-9(Z)-Dodecenoic Acid => 12-Oxo-Trans-10-Dodecenoate |  Bundle sheath plastid | - | - | -
rxn07678 | FAD + Opc8-CoA => FADH2 + Trans-2-Enoyl-Opc8-CoA |  Bundle sheath mitochondria | - | LOC100285661 [GRMZM2G014136] or LOC100382424 [GRMZM2G052389] or LOC100285661 [GRMZM2G014136] or LOC100282107 [GRMZM2G002959] or LOC100285661 [GRMZM2G014136] or LOC103652794 [GRMZM2G099666] or LOC100382424 [GRMZM2G052389] or LOC100282107 [GRMZM2G002959] or LOC100382424 [GRMZM2G052389] or LOC103652794 [GRMZM2G099666] or LOC100282107 [GRMZM2G002959] or LOC103652794 [GRMZM2G099666] | -
rxn07678 | FAD + Opc8-CoA => FADH2 + Trans-2-Enoyl-Opc8-CoA |  Bundle sheath plastid | - | LOC100285661 [GRMZM2G014136] or LOC100382424 [GRMZM2G052389] or LOC100285661 [GRMZM2G014136] or LOC100282107 [GRMZM2G002959] or LOC100285661 [GRMZM2G014136] or LOC103652794 [GRMZM2G099666] or LOC100382424 [GRMZM2G052389] or LOC100282107 [GRMZM2G002959] or LOC100382424 [GRMZM2G052389] or LOC103652794 [GRMZM2G099666] or LOC100282107 [GRMZM2G002959] or LOC103652794 [GRMZM2G099666] | -
rxn07678 | FAD + Opc8-CoA => FADH2 + Trans-2-Enoyl-Opc8-CoA |  Mesophyll mitochondria | - | LOC100285661 [GRMZM2G014136] or LOC100382424 [GRMZM2G052389] or LOC100285661 [GRMZM2G014136] or LOC100282107 [GRMZM2G002959] or LOC100285661 [GRMZM2G014136] or LOC103652794 [GRMZM2G099666] or LOC100382424 [GRMZM2G052389] or LOC100282107 [GRMZM2G002959] or LOC100382424 [GRMZM2G052389] or LOC103652794 [GRMZM2G099666] or LOC100282107 [GRMZM2G002959] or LOC103652794 [GRMZM2G099666] | -
rxn07678 | FAD + Opc8-CoA => FADH2 + Trans-2-Enoyl-Opc8-CoA |  Mesophyll plastid | - | LOC100285661 [GRMZM2G014136] or LOC100382424 [GRMZM2G052389] or LOC100285661 [GRMZM2G014136] or LOC100282107 [GRMZM2G002959] or LOC100285661 [GRMZM2G014136] or LOC103652794 [GRMZM2G099666] or LOC100382424 [GRMZM2G052389] or LOC100282107 [GRMZM2G002959] or LOC100382424 [GRMZM2G052389] or LOC103652794 [GRMZM2G099666] or LOC100282107 [GRMZM2G002959] or LOC103652794 [GRMZM2G099666] | -
rxn07682 | FAD + Opc6-CoA => FADH2 + Trans-2-Enoyl-Opc6-CoA |  Bundle sheath mitochondria | - | LOC100285661 [GRMZM2G014136] or LOC100382424 [GRMZM2G052389] or LOC100285661 [GRMZM2G014136] or LOC100282107 [GRMZM2G002959] or LOC100285661 [GRMZM2G014136] or LOC103652794 [GRMZM2G099666] or LOC100382424 [GRMZM2G052389] or LOC100282107 [GRMZM2G002959] or LOC100382424 [GRMZM2G052389] or LOC103652794 [GRMZM2G099666] or LOC100282107 [GRMZM2G002959] or LOC103652794 [GRMZM2G099666] | -
rxn07682 | FAD + Opc6-CoA => FADH2 + Trans-2-Enoyl-Opc6-CoA |  Bundle sheath plastid | - | LOC100285661 [GRMZM2G014136] or LOC100382424 [GRMZM2G052389] or LOC100285661 [GRMZM2G014136] or LOC100282107 [GRMZM2G002959] or LOC100285661 [GRMZM2G014136] or LOC103652794 [GRMZM2G099666] or LOC100382424 [GRMZM2G052389] or LOC100282107 [GRMZM2G002959] or LOC100382424 [GRMZM2G052389] or LOC103652794 [GRMZM2G099666] or LOC100282107 [GRMZM2G002959] or LOC103652794 [GRMZM2G099666] | -
rxn07682 | FAD + Opc6-CoA => FADH2 + Trans-2-Enoyl-Opc6-CoA |  Mesophyll mitochondria | - | LOC100285661 [GRMZM2G014136] or LOC100382424 [GRMZM2G052389] or LOC100285661 [GRMZM2G014136] or LOC100282107 [GRMZM2G002959] or LOC100285661 [GRMZM2G014136] or LOC103652794 [GRMZM2G099666] or LOC100382424 [GRMZM2G052389] or LOC100282107 [GRMZM2G002959] or LOC100382424 [GRMZM2G052389] or LOC103652794 [GRMZM2G099666] or LOC100282107 [GRMZM2G002959] or LOC103652794 [GRMZM2G099666] | -
rxn07682 | FAD + Opc6-CoA => FADH2 + Trans-2-Enoyl-Opc6-CoA |  Mesophyll plastid | - | LOC100285661 [GRMZM2G014136] or LOC100382424 [GRMZM2G052389] or LOC100285661 [GRMZM2G014136] or LOC100282107 [GRMZM2G002959] or LOC100285661 [GRMZM2G014136] or LOC103652794 [GRMZM2G099666] or LOC100382424 [GRMZM2G052389] or LOC100282107 [GRMZM2G002959] or LOC100382424 [GRMZM2G052389] or LOC103652794 [GRMZM2G099666] or LOC100282107 [GRMZM2G002959] or LOC103652794 [GRMZM2G099666] | -
rxn07686 | FAD + Opc4-CoA => FADH2 + Trans-2-Enoyl-Opc4-CoA |  Bundle sheath mitochondria | - | LOC100285661 [GRMZM2G014136] or LOC100382424 [GRMZM2G052389] or LOC100285661 [GRMZM2G014136] or LOC100282107 [GRMZM2G002959] or LOC100285661 [GRMZM2G014136] or LOC103652794 [GRMZM2G099666] or LOC100382424 [GRMZM2G052389] or LOC100282107 [GRMZM2G002959] or LOC100382424 [GRMZM2G052389] or LOC103652794 [GRMZM2G099666] or LOC100282107 [GRMZM2G002959] or LOC103652794 [GRMZM2G099666] | -
rxn07686 | FAD + Opc4-CoA => FADH2 + Trans-2-Enoyl-Opc4-CoA |  Bundle sheath plastid | - | LOC100285661 [GRMZM2G014136] or LOC100382424 [GRMZM2G052389] or LOC100285661 [GRMZM2G014136] or LOC100282107 [GRMZM2G002959] or LOC100285661 [GRMZM2G014136] or LOC103652794 [GRMZM2G099666] or LOC100382424 [GRMZM2G052389] or LOC100282107 [GRMZM2G002959] or LOC100382424 [GRMZM2G052389] or LOC103652794 [GRMZM2G099666] or LOC100282107 [GRMZM2G002959] or LOC103652794 [GRMZM2G099666] | -
rxn07686 | FAD + Opc4-CoA => FADH2 + Trans-2-Enoyl-Opc4-CoA |  Mesophyll mitochondria | - | LOC100285661 [GRMZM2G014136] or LOC100382424 [GRMZM2G052389] or LOC100285661 [GRMZM2G014136] or LOC100282107 [GRMZM2G002959] or LOC100285661 [GRMZM2G014136] or LOC103652794 [GRMZM2G099666] or LOC100382424 [GRMZM2G052389] or LOC100282107 [GRMZM2G002959] or LOC100382424 [GRMZM2G052389] or LOC103652794 [GRMZM2G099666] or LOC100282107 [GRMZM2G002959] or LOC103652794 [GRMZM2G099666] | -
rxn07686 | FAD + Opc4-CoA => FADH2 + Trans-2-Enoyl-Opc4-CoA |  Mesophyll plastid | - | LOC100285661 [GRMZM2G014136] or LOC100382424 [GRMZM2G052389] or LOC100285661 [GRMZM2G014136] or LOC100282107 [GRMZM2G002959] or LOC100285661 [GRMZM2G014136] or LOC103652794 [GRMZM2G099666] or LOC100382424 [GRMZM2G052389] or LOC100282107 [GRMZM2G002959] or LOC100382424 [GRMZM2G052389] or LOC103652794 [GRMZM2G099666] or LOC100282107 [GRMZM2G002959] or LOC103652794 [GRMZM2G099666] | -